One subsystem of 946_or_mb1_mdr_rdr_dp_mb2_lib_bz_fix (JorgeAEP/JorgeEspejel_MasterThesis), a genome-scale metabolic model of an organism or community that the file does not name: 7 reactions and 11 genes.
The model file names no subsystems; reactions are grouped by the subsystem or pathway that their identifiers have in BiGG, VMH, KEGG or MetaCyc, so a group may be only a fragment of its pathway.

reaction | equation | compartment | EC | gene rule | PMID
Acyl-CoA dehydrogenase (butanoyl-CoA) | Crotonoyl-CoA + H+ + Nicotinamide adenine dinucleotide - reduced → Butanoyl-CoA + Nicotinamide adenine dinucleotide | cytosol | 1.3.1.44, 1.3.1.9, 1.3.99.2 | DJGOON_00737 or DJGOON_00890 or DJGOON_05664 | -
Acyl-CoA dehydrogenase (hexanoyl-CoA) | H+ + Trans-Hex-2-enoyl-CoA + Nicotinamide adenine dinucleotide - reduced ⇌ Hexanoyl-CoA (n-C6:0CoA) + Nicotinamide adenine dinucleotide | cytosol | 1.3.1.44 | DJGOON_00737 or DJGOON_00890 or DJGOON_03139 | -
Acyl-CoA dehydrogenase (octanoyl-CoA) | Nicotinamide adenine dinucleotide + Octanoyl-CoA (n-C8:0CoA) ⇌ H+ + Nicotinamide adenine dinucleotide - reduced + Trans-Oct-2-enoyl-CoA | cytosol | 1.3.99.3 | DJGOON_00737 or DJGOON_00890 or DJGOON_03139 | -
Fatty acid  CoA ligase  tetradecanoate | ATP + Coenzyme A + Tetradecanoate (n-C14:0) → AMP + Diphosphate + Tetradecanoyl-CoA (n-C14:0CoA) | cytosol | - | DJGOON_00532 or DJGOON_01423 or DJGOON_05461 or DJGOON_06531 | -
Acyl-CoA dehydrogenase (tetradecanoyl-CoA) | Nicotinamide adenine dinucleotide + Tetradecanoyl-CoA (n-C14:0CoA) ⇌ H+ + Nicotinamide adenine dinucleotide - reduced + Trans-Tetradec-2-enoyl-CoA | cytosol | 1.3.99.3 | DJGOON_00737 or DJGOON_00890 or DJGOON_03139 | -
HBCH | (S)-3-Hydroxybutanoyl-CoA + 4 H+ → Crotonyl-CoA + H2O | cytosol | - | DJGOON_00234 or DJGOON_06221 | -
R hydroxy acyl CoA thioesterase  C40 | (R)-3-Hydroxybutyryl-CoA + H2O → (R)-3-Hydroxybutanoate + Coenzyme A + H+ | cytosol | - | DJGOON_02166 | -

Genes: DJGOON_00737, DJGOON_00890, DJGOON_05664, DJGOON_03139, DJGOON_00532, DJGOON_01423, DJGOON_05461, DJGOON_06531, DJGOON_00234, DJGOON_06221, DJGOON_02166

Subsystem: Fatty Acid Degradation